One subsystem of AGORA2 Streptococcus pneumoniae P1031, a genome-scale metabolic model of Streptococcus pneumoniae P1031, version 2.01: 11 reactions and 8 genes.

reaction | equation | compartment | EC | gene rule | PMID
aspartate kinase, irreversible | L-aspartate + ATP => 4-Phospho-L-aspartate + ADP | cytosol | - | 488223.4.464.peg | -
aspartate-semialdehyde dehydrogenase | L-Aspartate 4-semialdehyde + NADP+ + phosphate <=> 4-Phospho-L-aspartate + H+ + NADPH | cytosol | 1.2.1.11 | 488223.4.1062_2.peg | -
homoserine dehydrogenase (NADH) | L-homoserine + NAD+ <=> L-Aspartate 4-semialdehyde + H+ + NADH | cytosol | 1.1.1.3 | 488223.4.1431.peg | -
homoserine dehydrogenase (NADPH) | L-homoserine + NADP+ <=> L-Aspartate 4-semialdehyde + H+ + NADPH | cytosol | 1.1.1.3 | 488223.4.1431.peg | -
homoserine kinase | ATP + L-homoserine => ADP + H+ + O-phosphonato-L-homoserine(2-) | cytosol | 2.7.1.39 | 488223.4.1430_6.peg | -
Threonine Synthase | H2O + O-phosphonato-L-homoserine(2-) => phosphate + L-threonine | cytosol | 4.2.3.1 | 488223.4.2150.peg | -
L-Threonine Deaminase | L-threonine => 2-Oxobutanoate + Ammonium | cytosol | 4.3.1.19 | 488223.4.499_3.peg | -
3-Phospho-D-glycerateNAD+ 2-oxidoreductase | 3-Phospho-D-glycerate + NAD+ <=> 3-phosphonatooxypyruvate(3-) + H+ + NADH | cytosol | 1.1.1.95 | - | -
Phosphoserine Transaminase | 3-phosphonatooxypyruvate(3-) + L-glutamate => 2-Oxoglutarate + O-Phospho-L-serine | cytosol | 2.6.1.52 | - | -
Phosphoserine Phosphatase (L-Serine) | H2O + O-Phospho-L-serine => phosphate + L-serine | cytosol | 3.1.3.3 | 488223.4.1174_4.peg | -
Glycine Hydroxymethyltransferase, Reversible | L-serine + 5,6,7,8-Tetrahydrofolate <=> Glycine + H2O + 5,10-Methylenetetrahydrofolate | cytosol | 2.1.2.1 | 488223.4.1072.peg | -

Subsystem: Glycine, serine, alanine, and threonine metabolism